One subsystem of RU47_model (JuanJ092/RU47-modelos), a genome-scale metabolic model of an organism or community that the file does not name: 322 reactions and 308 genes (part 2 of 3).
The model file names no subsystems; reactions are grouped by the subsystem or pathway that their identifiers have in BiGG, VMH, KEGG or MetaCyc, so a group may be only a fragment of its pathway.

- D-Glyceraldehyde [periplasm] ⇌ D-Glyceraldehyde [cytosol]. Glyceraldehyde facilitated diffusion (periplasm), encoded by WP_090457548.1. MetaNetX MNXR100311.
- ATP [cytosol] + Glycerol 2-phosphate [periplasm] + H2O [cytosol] → ADP [cytosol] + Glycerol 2-phosphate [cytosol] + H+ [cytosol] + Phosphate [cytosol]. Sn-Glycerol 2-phosphate transport via ABC system (periplasm), encoded by WP_090455314.1. Rhea 34759, 34760; MetaNetX MNXR100318.
- ATP [cytosol] + Glycerol 3-phosphate [periplasm] + H2O [cytosol] → ADP [cytosol] + Glycerol 3-phosphate [cytosol] + H+ [cytosol] + Phosphate [cytosol]. Sn-Glycerol 3-phosphate transport via ABC system (periplasm) (EC 3.6.3.20), encoded by WP_090455314.1 or WP_090456627.1. Rhea 21668, 21669; MetaNetX MNXR100320.
- Glycerol 3-phosphate [periplasm] + Phosphate [cytosol] → Glycerol 3-phosphate [cytosol] + Phosphate [periplasm]. Glycerol-3-phosphate : phosphate antiporter (periplasm), encoded by WP_008048696.1. Rhea 29015, 29016; MetaNetX MNXR100321.
- (R)-Glycerate [periplasm] + H+ [periplasm] → (R)-Glycerate [cytosol] + H+ [cytosol]. D-glycerate transport via proton symport, reversible (periplasm), encoded by WP_057716439.1. MetaNetX MNXR100322.
- Glycolate [periplasm] + H+ [periplasm] → Glycolate [cytosol] + H+ [cytosol]. Glycolate transport via proton symport, reversible (periplasm), encoded by WP_090453021.1 or WP_090456185.1. Rhea 29411, 29412; MetaNetX MNXR100334.
- Glycolate [periplasm] + Sodium [periplasm] → Glycolate [cytosol] + Sodium [cytosol]. Glycolate transport via sodium symport (periplasm), encoded by WP_090453889.1 or WP_090456028.1. MetaNetX MNXR100335.
- Glycerol [cytosol] ⇌ Glycerol [periplasm]. Glycerol transport via channel (periplasm), encoded by WP_090457548.1 (can also be spontaneous). Rhea 29675, 29676; MetaNetX MNXR100343.
- Guanosine [cytosol] + H+ [periplasm] → Guanosine [periplasm] + H+ [cytosol]. Guanosine transport out via proton antiport (periplasm), encoded by WP_090455781.1.
- Guanine [periplasm] + H+ [periplasm] → Guanine [cytosol] + H+ [cytosol]. Guanine transport in via proton symport (periplasm), encoded by WP_090453974.1 or WP_090453980.1 or WP_090455077.1. MetaNetX MNXR100466.
- Guanine [periplasm] ⇌ Guanine [cytosol]. Guanine transport via diffusion (periplasm), encoded by WP_090455077.1. MetaNetX MNXR100465.
- H2O [periplasm] ⇌ H2O [cytosol]. H2O transport via diffusion (periplasm), encoded by WP_090453724.1 (can also be spontaneous). Rhea 29667, 29668; MetaNetX MNXR98641.
- 3 Hydroxy 4 acetylthiobutanoic acid [periplasm] ⇌ 3 Hydroxy 4 acetylthiobutanoic acid [cytosol]. S 3 Hydroxyacetylthio acid transport diffusion C40   periplasm, no gene assigned.
- 3-hydroxycinnamic acid [periplasm] + H+ [periplasm] → 3-hydroxycinnamic acid [cytosol] + H+ [cytosol]. 3-hydroxycinnamic acid transport via proton symport, reversible (periplasm), encoded by WP_090455685.1. MetaNetX MNXR100570.
- ATP [cytosol] + H2O [cytosol] + L-Histidine [periplasm] → ADP [cytosol] + H+ [cytosol] + L-Histidine [cytosol] + Phosphate [cytosol]. L-histidine transport via ABC system (periplasm) (EC 3.6.3.21), encoded by (WP_090455211.1 and WP_090455213.1 and WP_090455215.1) or (WP_007989979.1 and WP_008018591.1 and WP_057713401.1 and WP_090457576.1) or (WP_057716131.1 and WP_090455211.1 and WP_090455213.1 and WP_408003806.1) or (WP_090455211.1 and WP_090455213.1 and WP_090455215.1 and WP_408003806.1). Rhea 29891, 29892; MetaNetX MNXR100644.
- H+ [periplasm] + L-Histidine [periplasm] → H+ [cytosol] + L-Histidine [cytosol]. L-histidine reversible transport via proton symport (periplasm), encoded by WP_015096288.1 or WP_090453878.1. Rhea 37047, 37048; MetaNetX MNXR100645.
- 3-(3-hydroxy-phenyl)propionate [periplasm] + H+ [periplasm] → 3-(3-hydroxy-phenyl)propionate [cytosol] + H+ [cytosol]. 3-(3-hydroxyphenyl)propionate transport via proton symport, reversible (periplasm), encoded by WP_090455685.1. Rhea 28907, 28908; MetaNetX MNXR100696.
- H+ [periplasm] + Hypoxanthine [periplasm] → H+ [cytosol] + Hypoxanthine [cytosol]. Hypoxanthine transport in via proton symport (periplasm), encoded by WP_090453980.1. MetaNetX MNXR100748.
- Hypoxanthine [periplasm] ⇌ Hypoxanthine [cytosol]. Hypoxanthine transport (periplasm), no gene assigned. MetaNetX MNXR100749.
- Isocitrate [periplasm] + Sodium [periplasm] → Isocitrate [cytosol] + Sodium [cytosol]. Citrate transport via sodium symport  periplasm, encoded by WP_057716033.1 and WP_090453659.1 and WP_090453661.1.
- H+ [periplasm] + Isocitrate [periplasm] → H+ [cytosol] + Isocitrate [cytosol]. Isocitrate transport in via proton symport, encoded by WP_008045759.1 or WP_090454507.1 or WP_090456097.1. MetaNetX MNXR100787.
- Isocitrate [periplasm] → Isocitrate [cytosol]. Isocitrate transport periplasm, encoded by WP_090454821.1 and WP_090455805.1. MetaNetX MNXR100788.
- H+ [periplasm] + Indole [periplasm] → H+ [cytosol] + Indole [cytosol]. Indole transport via proton symport, irreversible (periplasm), encoded by WP_057714692.1 or WP_090454605.1 or (WP_057714692.1 and WP_090452786.1) or (WP_057714692.1 and WP_090455421.1) or (WP_057714692.1 and WP_090452786.1 and WP_090455421.1). Rhea 29227, 29228; MetaNetX MNXR100835.
- H+ [periplasm] + Inosine [cytosol] → H+ [cytosol] + Inosine [periplasm]. Inosine transport out via proton antiport (perisplasm), encoded by WP_090455781.1.
- ATP [cytosol] + H2O [cytosol] + Isethionic acid [periplasm] → ADP [cytosol] + H+ [cytosol] + Isethionic acid [cytosol] + Phosphate [cytosol]. Isethionate transport via ABC system (periplasm), encoded by WP_090452446.1 or (WP_090451570.1 and WP_090452383.1) or (WP_090452050.1 and WP_090453647.1) or (WP_090452050.1 and WP_090453649.1) or (WP_090452446.1 and WP_090453647.1) or (WP_057712844.1 and WP_090452038.1 and WP_090452039.1) or (WP_090452050.1 and WP_090453647.1 and WP_090453649.1) or (WP_090452506.1 and WP_090452508.1 and WP_090452510.1). MetaNetX MNXR100880.
- H+ [periplasm] + Lactose [cytosol] → H+ [cytosol] + Lactose [periplasm]. Lactose transport via proton aniport (periplasm), encoded by WP_090451683.1 or WP_090451889.1 or WP_090453571.1. Rhea 28863, 28864; MetaNetX MNXR101026.
- L-Cysteate [periplasm] + ATP [cytosol] + H2O [cytosol] → L-Cysteate [cytosol] + ADP [cytosol] + H+ [cytosol] + Phosphate [cytosol]. L-cysteate transport via ABC system (periplasm), encoded by WP_090451570.1 and WP_090452383.1. MetaNetX MNXR101033.
- H+ [periplasm] + L-Lactate [periplasm] → H+ [cytosol] + L-Lactate [cytosol]. L-lactate reversible transport via proton symport (periplasm), encoded by WP_090453021.1 or WP_090456185.1. Rhea 29415, 29416; MetaNetX MNXR101277.
- ATP [cytosol] + H2O [cytosol] + Maltohexaose [periplasm] → ADP [cytosol] + H+ [cytosol] + Maltohexaose [cytosol] + Phosphate [cytosol]. Maltohexaose transport via ABC system (periplasm), encoded by WP_090455314.1. MetaNetX MNXR101353.
- ATP [cytosol] + H2O [cytosol] + Maltopentaose [periplasm] → ADP [cytosol] + H+ [cytosol] + Maltopentaose [cytosol] + Phosphate [cytosol]. Maltopentaose transport via ABC system (periplasm), encoded by WP_090455314.1. MetaNetX MNXR101355.
- ATP [cytosol] + H2O [cytosol] + Maltotriose [periplasm] → ADP [cytosol] + H+ [cytosol] + Maltotriose [cytosol] + Phosphate [cytosol]. Maltotriose transport via ABC system (periplasm) (EC 3.6.3), encoded by WP_090455314.1. MetaNetX MNXR101358.
- ATP [cytosol] + H2O [cytosol] + Maltotetraose [periplasm] → ADP [cytosol] + H+ [cytosol] + Maltotetraose [cytosol] + Phosphate [cytosol]. Maltotetraose transport via ABC system (periplasm) (EC 3.6.3), encoded by WP_090455314.1. MetaNetX MNXR101360.
- ATP [cytosol] + H2O [cytosol] + Maltose [periplasm] → ADP [cytosol] + H+ [cytosol] + Maltose [cytosol] + Phosphate [cytosol]. Maltose transport via ABC system (periplasm) (EC 3.6.3.19), encoded by WP_090455314.1. Rhea 22132, 22133; MetaNetX MNXR101362.
- 2 H+ [periplasm] + L-Malate [periplasm] → 2 H+ [cytosol] + L-Malate [cytosol]. Malate transport via proton symport (2 H) (periplasm), encoded by WP_057713642.1 or WP_090451504.1 or WP_090454505.1. Rhea 29339, 29340; MetaNetX MNXR101370.
- Methanol [periplasm] ⇌ Methanol [cytosol]. Methanol reversible transport via diffusion (periplasm), spontaneous (no gene). Rhea 34871, 34872; MetaNetX MNXR101464.
- ATP [cytosol] + H2O [cytosol] + D-Methionine [periplasm] → ADP [cytosol] + H+ [cytosol] + D-Methionine [cytosol] + Phosphate [cytosol]. D-methionine transport via ABC system (periplasm), encoded by WP_007975383.1 or (WP_056726939.1 and WP_057712488.1 and WP_090452479.1) or (WP_057712602.1 and WP_057712603.1 and WP_090452329.1). Rhea 29767, 29768; MetaNetX MNXR101472.
- H+ [periplasm] + Manganese [periplasm] → H+ [cytosol] + Manganese [cytosol]. Manganese (Mn+2) transport in via proton symport (periplasm), encoded by WP_057712686.1 and WP_057712688.1. Rhea 29007, 29008; MetaNetX MNXR101681.
- ATP [cytosol] + H2O [cytosol] + Methanesulfonate [periplasm] → ADP [cytosol] + H+ [cytosol] + Methanesulfonate [cytosol] + Phosphate [cytosol]. Methanesulfonate transport via ABC system (periplasm), encoded by WP_090452446.1 or (WP_090451570.1 and WP_090452383.1) or (WP_090452446.1 and WP_090453647.1) or (WP_057712844.1 and WP_090452038.1 and WP_090452039.1) or (WP_090452506.1 and WP_090452508.1 and WP_090452510.1). MetaNetX MNXR101741.
- M-Xylene [periplasm] ⇌ M-Xylene [cytosol]. Passive diffusion, no gene assigned. MetaNetX MNXR101794.
- H+ [periplasm] + Nicotinate [periplasm] → H+ [cytosol] + Nicotinate [cytosol]. Nicotinic acid transport via proton symport  periplasm, encoded by WP_090455944.1. MetaNetX MNXR101858.
- H+ [periplasm] + Ammonium [cytosol] → H+ [cytosol] + Ammonium [periplasm]. Ammonia transport out via proton antiport, encoded by WP_057712307.1.
- H+ [periplasm] + Potassium [periplasm] + Nickel [cytosol] → H+ [cytosol] + Potassium [cytosol] + Nickel [periplasm]. Nickel transport out via antiport (periplasm), encoded by WP_090454208.1 or (WP_090453356.1 and WP_090453358.1). MetaNetX MNXR101957.
- NMN [periplasm] → NMN [cytosol]. NMN permease (periplasm), encoded by WP_057714744.1. Rhea 28482, 28483; MetaNetX MNXR101972.
- ATP [cytosol] + H2O [cytosol] + Nitrate [periplasm] → ADP [cytosol] + H+ [cytosol] + Nitrate [cytosol] + Phosphate [cytosol]. Nitrate transport via ABC system (periplasm) (EC 3.6.3.26), encoded by (WP_057712548.1 and WP_090457790.1) or (WP_090451570.1 and WP_090457790.1) or (WP_007990681.1 and WP_057712548.1 and WP_090457790.1) or (WP_007990681.1 and WP_090451570.1 and WP_090457790.1) or (WP_057712548.1 and WP_090451572.1 and WP_090457790.1) or (WP_090451570.1 and WP_090451572.1 and WP_090457790.1) or (WP_090455693.1 and WP_090455695.1 and WP_167362869.1) or (WP_007990681.1 and WP_057712548.1 and WP_090451572.1 and WP_090457790.1) or (WP_007990681.1 and WP_090451570.1 and WP_090451572.1 and WP_090457790.1). Rhea 13181, 13182; MetaNetX MNXR101991.
- H+ [periplasm] + Nitrate [periplasm] → H+ [cytosol] + Nitrate [cytosol]. Nitrate transport in via proton symport (periplasm), encoded by WP_057715698.1 or WP_090457663.1. MetaNetX MNXR101993.
- 2 H+ [periplasm] + Oxaloacetate [periplasm] → 2 H+ [cytosol] + Oxaloacetate [cytosol]. Oxaloacetate transport via proton symport 2 H  periplasm, encoded by WP_057713642.1. MetaNetX MNXR102101.
- 2 H+ [periplasm] + Orotate [periplasm] → 2 H+ [cytosol] + Orotate [cytosol]. Orotate transport via proton symport (2 H) (periplasm), encoded by WP_090451504.1 or WP_090454505.1. Rhea 29347, 29348; MetaNetX MNXR102229.
- ATP [cytosol] + H2O [cytosol] + 1,2-didodecanoyl-sn-glycerol 3-phosphate [cytosol] → ADP [cytosol] + H+ [cytosol] + 1,2-didodecanoyl-sn-glycerol 3-phosphate [periplasm] + Phosphate [cytosol]. Phosphatidate transport via ABC system (n-C12:0, periplasm), encoded by WP_057712276.1 or WP_090454898.1 or WP_167362886.1. MetaNetX MNXR102304.
- ATP [cytosol] + H2O [cytosol] + 1,2-ditetradecanoyl-sn-glycerol 3-phosphate [cytosol] → ADP [cytosol] + H+ [cytosol] + 1,2-ditetradecanoyl-sn-glycerol 3-phosphate [periplasm] + Phosphate [cytosol]. Phosphatidate transport via ABC system (n-C14:0, periplasm), encoded by WP_090454898.1 or WP_167362886.1. MetaNetX MNXR102305.
- ATP [cytosol] + H2O [cytosol] + 1,2-ditetradec-7-enoyl-sn-glycerol 3-phosphate [cytosol] → ADP [cytosol] + H+ [cytosol] + 1,2-ditetradec-7-enoyl-sn-glycerol 3-phosphate [periplasm] + Phosphate [cytosol]. Phosphatidate transport via ABC system (n-C14:1, periplasm), encoded by WP_090454898.1 or WP_167362886.1. MetaNetX MNXR102306.
- ATP [cytosol] + H2O [cytosol] + 1,2-dihexadecanoyl-sn-glycerol 3-phosphate [cytosol] → ADP [cytosol] + H+ [cytosol] + 1,2-dihexadecanoyl-sn-glycerol 3-phosphate [periplasm] + Phosphate [cytosol]. Phosphatidate transport via ABC system (n-C16:0, periplasm), encoded by WP_057712276.1 or WP_090454898.1 or WP_167362886.1. MetaNetX MNXR102307.
- ATP [cytosol] + H2O [cytosol] + 1,2-dihexadec-9-enoyl-sn-glycerol 3-phosphate [cytosol] → ADP [cytosol] + H+ [cytosol] + 1,2-dihexadec-9-enoyl-sn-glycerol 3-phosphate [periplasm] + Phosphate [cytosol]. Phosphatidate transport via ABC system (n-C16:1, periplasm), encoded by WP_057712276.1 or WP_090454898.1 or WP_167362886.1. MetaNetX MNXR102308.
- ATP [cytosol] + H2O [cytosol] + 1,2-dioctadecanoyl-sn-glycerol 3-phosphate [cytosol] → ADP [cytosol] + H+ [cytosol] + 1,2-dioctadecanoyl-sn-glycerol 3-phosphate [periplasm] + Phosphate [cytosol]. Phosphatidate transport via ABC system (n-C18:0, periplasm), encoded by WP_057712276.1 or WP_090454898.1 or WP_167362886.1. MetaNetX MNXR102309.
- ATP [cytosol] + H2O [cytosol] + 1,2-dioctadec-11-enoyl-sn-glycerol 3-phosphate [cytosol] → ADP [cytosol] + H+ [cytosol] + 1,2-dioctadec-11-enoyl-sn-glycerol 3-phosphate [periplasm] + Phosphate [cytosol]. Phosphatidate transport via ABC system (n-C18:1, periplasm), encoded by WP_057712276.1 or WP_090454898.1 or WP_167362886.1. MetaNetX MNXR102310.
- Sodium [periplasm] + Phenylacetic acid [periplasm] ⇌ Sodium [cytosol] + Phenylacetic acid [cytosol]. Phenylacetic acid transport via sodium symport MSF, encoded by WP_090456856.1. MetaNetX MNXR102322.
- ATP [cytosol] + H2O [cytosol] + Phosphatidylethanolamine (didodecanoyl, n-C12:0) [cytosol] → ADP [cytosol] + H+ [cytosol] + Phosphatidylethanolamine (didodecanoyl, n-C12:0) [periplasm] + Phosphate [cytosol]. Phosphatidylethanolamine transport via ABC system (n-C12:0, periplasm), encoded by WP_057712276.1 or WP_090454898.1 or WP_167362886.1. MetaNetX MNXR102441.
- ATP [cytosol] + H2O [cytosol] + Phosphatidylethanolamine (ditetradec-7-enoyl, n-C14:1) [cytosol] → ADP [cytosol] + H+ [cytosol] + Phosphatidylethanolamine (ditetradec-7-enoyl, n-C14:1) [periplasm] + Phosphate [cytosol]. Phosphatidylethanolamine transport via ABC system (n-C14:1, periplasm), encoded by WP_057712276.1 or WP_090454898.1 or WP_167362886.1. MetaNetX MNXR102443.
- ATP [cytosol] + H2O [cytosol] + Phosphatidylethanolamine (dihexadecanoyl, n-C16:0) [cytosol] → ADP [cytosol] + H+ [cytosol] + Phosphatidylethanolamine (dihexadecanoyl, n-C16:0) [periplasm] + Phosphate [cytosol]. Phosphatidylethanolamine transport via ABC system (n-C16:0, periplasm), encoded by WP_057712276.1 or WP_090454898.1 or WP_167362886.1. MetaNetX MNXR102444.
- ATP [cytosol] + H2O [cytosol] + Phosphatidylethanolamine (dihexadec-9enoyl, n-C16:1) [cytosol] → ADP [cytosol] + H+ [cytosol] + Phosphatidylethanolamine (dihexadec-9enoyl, n-C16:1) [periplasm] + Phosphate [cytosol]. Phosphatidylethanolamine transport via ABC system (n-C16:1, periplasm), encoded by WP_057712276.1 or WP_090454898.1 or WP_167362886.1. MetaNetX MNXR102445.
- ATP [cytosol] + H2O [cytosol] + Phosphatidylethanolamine (dioctadecanoyl, n-C18:0) [cytosol] → ADP [cytosol] + H+ [cytosol] + Phosphatidylethanolamine (dioctadecanoyl, n-C18:0) [periplasm] + Phosphate [cytosol]. Phosphatidylethanolamine transport via ABC system (n-C18:0, periplasm), encoded by WP_057712276.1 or WP_090454898.1 or WP_167362886.1. MetaNetX MNXR102450.
- ATP [cytosol] + H2O [cytosol] + Phosphatidylethanolamine (dioctadec-11-enoyl, n-C18:1) [cytosol] → ADP [cytosol] + H+ [cytosol] + Phosphatidylethanolamine (dioctadec-11-enoyl, n-C18:1) [periplasm] + Phosphate [cytosol]. Phosphatidylethanolamine transport via ABC system (n-C18:1, periplasm), encoded by WP_057712276.1 or WP_090454898.1 or WP_167362886.1. MetaNetX MNXR102459.
- Phosphoenolpyruvate [periplasm] + Phosphate [cytosol] → Phosphoenolpyruvate [cytosol] + Phosphate [periplasm]. Phosphoenolpyruvate phosphate antiporter periplasm, encoded by WP_090456684.1. MetaNetX MNXR102490.
- N-Acetyl-D-glucosamine [periplasm] + Phosphoenolpyruvate [cytosol] → N-Acetyl-D-glucosamine 6-phosphate [cytosol] + Pyruvate [cytosol]. N-Acetyl-D-glucosamine transport via PEP:Pyr PTS  (periplasm), encoded by WP_057716420.1 or (WP_057716420.1 and WP_090451999.1) or (WP_057716420.1 and WP_090451999.1 and WP_090453260.1). MetaNetX MNXR95253.
- N-Acetyl-D-mannosamine [periplasm] + Phosphoenolpyruvate [cytosol] → N-Acetyl-D-mannosamine 6-phosphate [cytosol] + Pyruvate [cytosol]. N-acetyl-D-mannosamine transport via PTS  (periplasm), encoded by WP_057716420.1 or (WP_057716420.1 and WP_090451999.1). MetaNetX MNXR95275.
- L-Ascorbate [periplasm] + Phosphoenolpyruvate [cytosol] → L-ascorbate-6-phosphate [cytosol] + Pyruvate [cytosol]. L-ascorbate transport via PEP:Pyr PTS (periplasm), encoded by WP_057716420.1 and WP_090451999.1. MetaNetX MNXR138069.
- N,N'-diacetylchitobiose [periplasm] + Phosphoenolpyruvate [cytosol] → Diacetylchitobiose-6-phosphate [cytosol] + Pyruvate [cytosol]. Chitobiose transport via PEP:Pyr PTS (periplasm), encoded by WP_090451999.1 or (WP_057716420.1 and WP_090451999.1). MetaNetX MNXR138170.
- D-Fructose [periplasm] + Phosphoenolpyruvate [cytosol] → D-Fructose 6-phosphate [cytosol] + Pyruvate [cytosol]. Fructose transport via PEP:Pyr PTS (f6p generating) (periplasm), encoded by WP_057716420.1 or (WP_057716420.1 and WP_090451999.1). MetaNetX MNXR99662.
- D-Fructose [periplasm] + Phosphoenolpyruvate [cytosol] → D-Fructose 1-phosphate [cytosol] + Pyruvate [cytosol]. D-fructose transport via PEP:Pyr PTS (periplasm), encoded by WP_057716420.1 or (WP_057716420.1 and WP_090451999.1) or (WP_090453049.1 and WP_090453053.1). MetaNetX MNXR99661.
- Galactitol [periplasm] + Phosphoenolpyruvate [cytosol] → Galactitol 1-phosphate [cytosol] + Pyruvate [cytosol]. Galactitol transport via PEP:Pyr PTS (periplasm), encoded by WP_057716420.1 and WP_090451999.1. MetaNetX MNXR100018.
- D-Glucosamine [periplasm] + Phosphoenolpyruvate [cytosol] → D-Glucosamine 6-phosphate [cytosol] + Pyruvate [cytosol]. D-glucosamine transport via PEP:Pyr PTS (periplasm), encoded by WP_057716420.1 or (WP_057716420.1 and WP_090451999.1). MetaNetX MNXR100034.
- D-Glucose [periplasm] + Phosphoenolpyruvate [cytosol] → D-Glucose 6-phosphate [cytosol] + Pyruvate [cytosol]. D-glucose transport via PEP:Pyr PTS (periplasm), encoded by WP_057716420.1 or (WP_057716420.1 and WP_090451999.1). MetaNetX MNXR100237.
- Maltose [periplasm] + Phosphoenolpyruvate [cytosol] → Maltose 6'-phosphate [cytosol] + Pyruvate [cytosol]. Maltose transport via PEP:Pyr PTS (periplasm), encoded by WP_057716420.1 or (WP_057716420.1 and WP_090451999.1). MetaNetX MNXR101363.
- 2(alpha-D-Mannosyl)-D-glycerate [periplasm] + Phosphoenolpyruvate [cytosol] → 2(alpha-D-Mannosyl-6-phosphate)-D-glycerate [cytosol] + Pyruvate [cytosol]. 2-O-alpha-mannosyl-D-glycerate transport via PEP:Pyr PTS (periplasm), encoded by WP_057716420.1 and WP_090451999.1. MetaNetX MNXR101394.
- D-Mannose [periplasm] + Phosphoenolpyruvate [cytosol] → D-Mannose 6-phosphate [cytosol] + Pyruvate [cytosol]. D-mannose transport via PEP:Pyr PTS (periplasm), encoded by WP_057716420.1 or (WP_057716420.1 and WP_090451999.1). MetaNetX MNXR101401.
- D-Mannitol [periplasm] + Phosphoenolpyruvate [cytosol] → D-Mannitol 1-phosphate [cytosol] + Pyruvate [cytosol]. Mannitol transport via PEP:Pyr PTS (periplasm), encoded by WP_057716420.1 or (WP_057716420.1 and WP_090451999.1). MetaNetX MNXR101677.
- Phosphoenolpyruvate [cytosol] + D-Sorbitol [periplasm] → Pyruvate [cytosol] + D-Sorbitol 6-phosphate [cytosol]. D-sorbitol transport via PEP:Pyr PTS (periplasm), encoded by WP_057716420.1 and WP_090451999.1. MetaNetX MNXR104290.
- Phosphoenolpyruvate [cytosol] + Sucrose [periplasm] → Pyruvate [cytosol] + Sucrose 6-phosphate [cytosol]. Sucrose transport via PEP:Pyr  (periplasm), encoded by WP_057716420.1 and WP_090451999.1. MetaNetX MNXR104643.
- Phosphoenolpyruvate [cytosol] + Trehalose [periplasm] → Pyruvate [cytosol] + Alpha,alpha'-Trehalose 6-phosphate [cytosol]. Trehalose transport via PEP:Pyr PTS (periplasm) (EC 2.7.1.69), encoded by WP_057716420.1 or (WP_057716420.1 and WP_090451999.1). MetaNetX MNXR104931.
- ATP [cytosol] + H2O [cytosol] + Phosphatidylglycerol (didodecanoyl, n-C12:0) [cytosol] → ADP [cytosol] + H+ [cytosol] + Phosphatidylglycerol (didodecanoyl, n-C12:0) [periplasm] + Phosphate [cytosol]. Phosphatidylglycerol transport via ABC system (n-C12:0, periplasm), encoded by WP_057712276.1 or WP_090454898.1 or WP_167362886.1. MetaNetX MNXR102516.
- ATP [cytosol] + H2O [cytosol] + Phosphatidylglycerol (ditetradecanoyl, n-C14:0) [cytosol] → ADP [cytosol] + H+ [cytosol] + Phosphatidylglycerol (ditetradecanoyl, n-C14:0) [periplasm] + Phosphate [cytosol]. Phosphatidylglycerol transport via ABC system (n-C14:0, periplasm), encoded by WP_057712276.1 or WP_090454898.1 or WP_167362886.1. MetaNetX MNXR102517.
- ATP [cytosol] + H2O [cytosol] + Phosphatidylglycerol (ditetradec-7-enoyl, n-C14:1) [cytosol] → ADP [cytosol] + H+ [cytosol] + Phosphatidylglycerol (ditetradec-7-enoyl, n-C14:1) [periplasm] + Phosphate [cytosol]. Phosphatidylglycerol transport via ABC system (n-C14:1, periplasm), encoded by WP_057712276.1 or WP_090454898.1 or WP_167362886.1. MetaNetX MNXR102518.
- ATP [cytosol] + H2O [cytosol] + Phosphatidylglycerol (dihexadecanoyl, n-C16:0) [cytosol] → ADP [cytosol] + H+ [cytosol] + Phosphatidylglycerol (dihexadecanoyl, n-C16:0) [periplasm] + Phosphate [cytosol]. Phosphatidylglycerol transport via ABC system (n-C16:0, periplasm), encoded by WP_057712276.1 or WP_090454898.1 or WP_167362886.1. MetaNetX MNXR102519.
- ATP [cytosol] + H2O [cytosol] + Phosphatidylglycerol (dihexadec-9-enoyl, n-C16:1) [cytosol] → ADP [cytosol] + H+ [cytosol] + Phosphatidylglycerol (dihexadec-9-enoyl, n-C16:1) [periplasm] + Phosphate [cytosol]. Phosphatidylglycerol transport via ABC system (n-C16:1, periplasm), encoded by WP_057712276.1 or WP_090454898.1 or WP_167362886.1. MetaNetX MNXR102520.
- ATP [cytosol] + H2O [cytosol] + Phosphatidylglycerol (dioctadecanoyl, n-C18:0) [cytosol] → ADP [cytosol] + H+ [cytosol] + Phosphatidylglycerol (dioctadecanoyl, n-C18:0) [periplasm] + Phosphate [cytosol]. Phosphatidylglycerol transport via ABC system (n-C18:0, periplasm), encoded by WP_057712276.1 or WP_090454898.1 or WP_167362886.1. MetaNetX MNXR102521.
- ATP [cytosol] + H2O [cytosol] + Phosphatidylglycerol (dioctadec-11-enoyl, n-C18:1) [cytosol] → ADP [cytosol] + H+ [cytosol] + Phosphatidylglycerol (dioctadec-11-enoyl, n-C18:1) [periplasm] + Phosphate [cytosol]. Phosphatidylglycerol transport via ABC system (n-C18:1, periplasm), encoded by WP_057712276.1 or WP_090454898.1 or WP_167362886.1. MetaNetX MNXR102524.
- ATP [cytosol] + H2O [cytosol] + Phosphatidylglycerophosphate (didodecanoyl, n-C12:0) [cytosol] → ADP [cytosol] + H+ [cytosol] + Phosphatidylglycerophosphate (didodecanoyl, n-C12:0) [periplasm] + Phosphate [cytosol]. Phosphatidylglycerophosphate transport via ABC system (n-C12:0, periplasm), encoded by WP_057712276.1 or WP_090454898.1 or WP_167362886.1. MetaNetX MNXR102550.
- ATP [cytosol] + H2O [cytosol] + Phosphatidylglycerophosphate (ditetradecanoyl, n-C14:0) [cytosol] → ADP [cytosol] + H+ [cytosol] + Phosphatidylglycerophosphate (ditetradecanoyl, n-C14:0) [periplasm] + Phosphate [cytosol]. Phosphatidylglycerophosphate transport via ABC system (n-C14:0, periplasm), encoded by WP_057712276.1 or WP_090454898.1 or WP_167362886.1. MetaNetX MNXR102551.
- ATP [cytosol] + H2O [cytosol] + Phosphatidylglycerophosphate (ditetradec-7-enoyl, n-C14:1) [cytosol] → ADP [cytosol] + H+ [cytosol] + Phosphatidylglycerophosphate (ditetradec-7-enoyl, n-C14:1) [periplasm] + Phosphate [cytosol]. Phosphatidylglycerophosphate transport via ABC system (n-C14:1, periplasm), encoded by WP_057712276.1 or WP_090454898.1 or WP_167362886.1. MetaNetX MNXR102552.
- ATP [cytosol] + H2O [cytosol] + Phosphatidylglycerophosphate (dihexadecanoyl, n-C16:0) [cytosol] → ADP [cytosol] + H+ [cytosol] + Phosphatidylglycerophosphate (dihexadecanoyl, n-C16:0) [periplasm] + Phosphate [cytosol]. Phosphatidylglycerophosphate transport via ABC system (n-C16:0, periplasm), encoded by WP_057712276.1 or WP_090454898.1 or WP_167362886.1. MetaNetX MNXR102553.
- ATP [cytosol] + H2O [cytosol] + Phosphatidylglycerophosphate (dihexadec-9-enoyl, n-C16:1) [cytosol] → ADP [cytosol] + H+ [cytosol] + Phosphatidylglycerophosphate (dihexadec-9-enoyl, n-C16:1) [periplasm] + Phosphate [cytosol]. Phosphatidylglycerophosphate transport via ABC system (n-C16:1, periplasm), encoded by WP_057712276.1 or WP_090454898.1 or WP_167362886.1. MetaNetX MNXR102554.
- ATP [cytosol] + H2O [cytosol] + Phosphatidylglycerophosphate (dioctadecanoyl, n-C18:0) [cytosol] → ADP [cytosol] + H+ [cytosol] + Phosphatidylglycerophosphate (dioctadecanoyl, n-C18:0) [periplasm] + Phosphate [cytosol]. Phosphatidylglycerophosphate transport via ABC system (n-C18:0, periplasm), encoded by WP_057712276.1 or WP_090454898.1 or WP_167362886.1. MetaNetX MNXR102555.
- ATP [cytosol] + H2O [cytosol] + Phosphatidylglycerophosphate (dioctadec-11-enoyl, n-C18:1) [cytosol] → ADP [cytosol] + H+ [cytosol] + Phosphatidylglycerophosphate (dioctadec-11-enoyl, n-C18:1) [periplasm] + Phosphate [cytosol]. Phosphatidylglycerophosphate transport via ABC system (n-C18:1, periplasm), encoded by WP_057712276.1 or WP_090454898.1 or WP_167362886.1. MetaNetX MNXR102558.
- 3 Sodium [periplasm] + Phosphate [periplasm] → 3 Sodium [cytosol] + Phosphate [cytosol]. Phosphate transport in via three Na+ symporter (periplasm), encoded by WP_090452300.1. MetaNetX MNXR102874.
- Sodium [periplasm] + (R)-Pantothenate [periplasm] → Sodium [cytosol] + (R)-Pantothenate [cytosol]. Pantothenate sodium symporter (periplasm), encoded by WP_057715959.1. Rhea 29927, 29928; MetaNetX MNXR103054.
- H+ [periplasm] + Propionate (n-C3:0) [periplasm] → H+ [cytosol] + Propionate (n-C3:0) [cytosol]. H+/Propionate symporter (periplasm), no gene assigned. MetaNetX MNXR103092.
- H+ [periplasm] + 1-Propanol [periplasm] → H+ [cytosol] + 1-Propanol [cytosol]. Propanol transport in via proton symport (periplasm), no gene assigned. MetaNetX MNXR103124.
- ATP [cytosol] + H2O [cytosol] + L-Prolinylglycine [periplasm] → ADP [cytosol] + H+ [cytosol] + Phosphate [cytosol] + L-Prolinylglycine [cytosol]. L-Prolinylglycine (Pro-Gly) transport via ABC system (periplasm), encoded by WP_090454461.1 or (WP_090454457.1 and WP_090454461.1) or (WP_090454461.1 and WP_090455101.1) or (WP_090454457.1 and WP_090454460.1 and WP_090454461.1) or (WP_008051717.1 and WP_057716445.1 and WP_057716449.1 and WP_057716450.1 and WP_057716451.1) or (WP_008051717.1 and WP_057716446.1 and WP_057716449.1 and WP_057716450.1 and WP_057716451.1) or (WP_008051717.1 and WP_057716449.1 and WP_057716450.1 and WP_057716451.1 and WP_090453062.1). MetaNetX MNXR103190.
- ATP [cytosol] + H2O [cytosol] + L-Proline [periplasm] → ADP [cytosol] + H+ [cytosol] + Phosphate [cytosol] + L-Proline [cytosol]. L-proline transport via ABC system (periplasm), encoded by (WP_052961897.1 and WP_057712387.1) or (WP_090455149.1 and WP_090456440.1) or (WP_052961897.1 and WP_057712387.1 and WP_090452627.1) or (WP_052961897.1 and WP_057712387.1 and WP_090454905.1) or (WP_057716454.1 and WP_057716455.1 and WP_090453059.1) or (WP_057716455.1 and WP_057716456.1 and WP_090453059.1) or (WP_007989979.1 and WP_008018591.1 and WP_057713401.1 and WP_090457576.1). Rhea 29815, 29816; MetaNetX MNXR103210.

Subsystem: Transport, Inner Membrane